One subsystem of Lactobacillus paralimentarius DSM 13961 = JCM 10707 (Tjmoutinho/Lactobacillus), a genome-scale metabolic model of Companilactobacillus paralimentarius: 10 reactions and 8 genes.
The model file names no subsystems; reactions are grouped by the subsystem or pathway that their identifiers have in BiGG, VMH, KEGG or MetaCyc, so a group may be only a fragment of its pathway.

1. 5,10-methylenetetrahydrofolate:NADP+ oxidoreductase, EC 1.5.1.5
   NADP + 5-10-Methylenetetrahydrofolate <=> NADPH + 5-10-Methenyltetrahydrofolate  (cytosol)
   Genes: 1423765_._4_._peg_._2316 and 1423765_._4_._peg_._2316

2. 5,10-Methenyltetrahydrofolate 5-hydrolase(decyclizing), EC 3.5.4.9
   H2O + 5-10-Methenyltetrahydrofolate <=> H+ + 10-Formyltetrahydrofolate  (cytosol)
   Genes: 1423765_._4_._peg_._949 or (1423765_._4_._peg_._2316 and 1423765_._4_._peg_._2316)

3. Formate:tetrahydrofolate ligase (ADP-forming), EC 6.3.4.3
   ATP + Formate + Tetrahydrofolate <=> ADP + Phosphate + 10-Formyltetrahydrofolate  (cytosol)
   Genes: 1423765_._4_._peg_._949

4. rxn03005, EC 2.1.2.2
   2 H+ + Tetrahydrofolate + N-Formyl-GAR <=> H2O + 5-10-Methenyltetrahydrofolate + GAR  (cytosol)
   Genes: 1423765_._4_._peg_._2269

5. S-Aminomethyldihydrolipoylprotein:(6S)-tetrahydrofolate aminomethyltransferase (ammonia-forming), EC 2.1.2.10
   H2O + 5-10-Methenyltetrahydrofolate <=> H+ + 5-Formyltetrahydrofolate  (cytosol)
   Genes: 1423765_._4_._peg_._2269

6. 5-Formyltetrahydrofolate:L-glutamate N-formiminotransferase, EC 2.1.2.5
   L-Glutamate + 5-Formyltetrahydrofolate <=> H+ + Tetrahydrofolate + N-Formyl-L-glutamate  (cytosol)
   Genes: 1423765_._4_._peg_._2306

7. 5,6,7,8-Tetrahydrofolate:NADP+ oxidoreductase, EC 1.5.1.3
   NADP + Tetrahydrofolate <=> NADPH + H+ + Dihydrofolate  (cytosol)
   Genes: 1423765_._4_._peg_._1046 or 1423765_._4_._peg_._2089

8. Dihydrofolate:NADP+ oxidoreductase, EC 1.5.1.3
   NADP + Dihydrofolate <=> NADPH + H+ + Folate  (cytosol)
   Genes: 1423765_._4_._peg_._1046 or 1423765_._4_._peg_._2089

9. 5-Formyltetrahydrofolate cyclo-ligase (ADP-forming), EC 6.3.3.2
   ATP + 5-Formyltetrahydrofolate => ADP + Phosphate + 5-10-Methenyltetrahydrofolate  (cytosol)
   Genes: 1423765_._4_._peg_._2337 or 1423765_._4_._peg_._44

10. 5-methyltetrahydrofolate:NAD+ oxidoreductase, EC 1.5.1.20
   NADH + H+ + 5-10-Methylenetetrahydrofolate => NAD + 5-Methyltetrahydrofolate  (cytosol)

Genes: 1423765_._4_._peg_._2316, 1423765_._4_._peg_._2306, 1423765_._4_._peg_._949, 1423765_._4_._peg_._2337, 1423765_._4_._peg_._44, 1423765_._4_._peg_._2269, 1423765_._4_._peg_._1046, 1423765_._4_._peg_._2089

Subsystem: One carbon pool by folate